De Novo Triacylglycerol Biosynthesis TG(22:0/16:0/a-15:0) (SMP0109829, PW110872)

Organism: Bos taurus
Category: Metabolic

Description
A triglyceride (TG, triacylglycerol, TAG, or triacylglyceride) is an ester derived from glycerol and three fatty acids. Triglycerides are the main constituents of body fat in humans and other animals, as well as vegetable fat. They are also present in the blood to enable the bidirectional transference of adipose fat and blood glucose from the liver, and are a major component of human skin oils (Wikipedia). De novo biosynthesis of triglycerides is also known as the phosphatidic acid pathway, and it is mainly associated with the liver and adipose tissue. All membrane-localized enzymes are coloured dark green in the image. First, dihydroxyacetone phosphate (or glycerone phosphate) from glycolysis is used by the cytosolic enzyme glycerol-3-phosphate dehydrogenase [NAD(+)] to synthesize sn-glycerol 3-phosphate. Second, the mitochondrial outer membrane enzyme glycerol-3-phosphate acyltransferase esterifies an acyl-group to the sn-1 position of sn-glycerol 3-phosphate to form 1-acyl-sn-glycerol 3-phosphate (lysophosphatidic acid or LPA). The next three steps are localized to the endoplasmic reticulum membrane. The enzyme 1-acyl-sn-glycerol-3-phosphate acyltransferase converts LPA into phosphatidic acid (1,2-diacyl-sn-glycerol 3-phosphate) by esterifying an acyl-group to the sn-2 position of the glycerol backbone. Next, magnesium-dependent phosphatidate phosphatase catalyzes the conversion of phosphatidic acid into diacylglycerol. Last, the enzyme diacylglycerol O-acyltransferase synthesizes triacylglycerol from diacylglycerol and a fatty acyl-CoA.

Steps
1. NADH + Dihydroxyacetone phosphate + Hydrogen Ion => NAD + Glycerol 3-phosphate; enzyme: Glycerol-3-phosphate dehydrogenase [NAD(+)], cytoplasmic (GPD1)
2. Docosanoyl-CoA + Glycerol 3-phosphate => Coenzyme A + LPA(22:0/0:0); enzyme: Dihydroxyacetone phosphate acyltransferase (GNPAT)
3. Transport: LPA(22:0/0:0) [Mitochondrial Outer Membrane] => LPA(22:0/0:0) [Endoplasmic Reticulum Membrane]
4. Palmityl-CoA + LPA(22:0/0:0) => Coenzyme A + PA(22:0/16:0); enzyme: 1-acyl-sn-glycerol-3-phosphate acyltransferase alpha (AGPAT1)
5. Water + PA(22:0/16:0) => DG(22:0/16:0/0:0) + Phosphate; enzyme: Lipin 1 (LPIN1)
6. DG(22:0/16:0/0:0) + Anteisopentadecanoyl-CoA => Coenzyme A + TG(22:0/16:0/a-15:0); enzyme: Diacylglycerol O-acyltransferase 1 (DGAT1)

Linked pathways
Glycolysis via Dihydroxyacetone phosphate

Proteins
Glycerol-3-phosphate dehydrogenase [NAD(+)], cytoplasmic (GPD1, Q5EA88); Dihydroxyacetone phosphate acyltransferase (GNPAT, A4IF87); Lipin 1 (LPIN1, E1BPE8); Diacylglycerol O-acyltransferase 1 (DGAT1, Q8MK44); 1-acyl-sn-glycerol-3-phosphate acyltransferase alpha (AGPAT1, Q95JH2)

Metabolites
Anteisopentadecanoyl-CoA; Coenzyme A; DG(22:0/16:0/0:0); Dihydroxyacetone phosphate; Docosanoyl-CoA; Glycerol 3-phosphate; Hydrogen Ion; LPA(22:0/0:0); NAD; NADH; PA(22:0/16:0); Palmityl-CoA; Phosphate; TG(22:0/16:0/a-15:0); Water